Organism: Homo sapiens
Category: Metabolic

Summary:
A triglyceride (TG, triacylglycerol, TAG, or triacylglyceride) is an ester derived from glycerol and three fatty acids. Triglycerides are the main constituents of body fat in humans and other animals, as well as vegetable fat. They are also present in the blood to enable the bidirectional transference of adipose fat and blood glucose from the liver, and are a major component of human skin oils. (Wikipedia) De novo biosynthesis of triglycerides is also known as the phosphatidic acid pathway, and it is mainly associated with the liver and adipose tissue. All membrane-localized enzymes are coloured dark green in the image. First, dihydroxyacetone phosphate (or glycerone phosphate) from glycolysis is used by the cytosolic enzyme glycerol-3-phosphate dehydrogenase [NAD(+)] to synthesize sn-glycerol 3-phosphate. Second, the mitochondrial outer membrane enzyme glycerol-3-phosphate acyltransferase esterifies an acyl-group to the sn-1 position of sn-glycerol 3-phosphate to form 1-acyl-sn-glycerol 3-phosphate (lysophosphatidic acid or LPA). The next three steps are localized to the endoplasmic reticulum membrane. The enzyme 1-acyl-sn-glycerol-3-phosphate acyltransferase converts LPA into phosphatidic acid (1,2-diacyl-sn-glycerol 3-phosphate) by esterifying an acyl-group to the sn-2 position of the glycerol backbone. Next, magnesium-dependent phosphatidate phosphatase catalyzes the conversion of phosphatidic acid into diacylglycerol. Last, the enzyme diacylglycerol O-acyltransferase synthesizes triacylglycerol from diacylglycerol and a fatty acyl-CoA.

Proteins:
Glycerol-3-phosphate acyltransferase 1, mitochondrial (GPAM, Q9HCL2); Glycerol-3-phosphate dehydrogenase [NAD(+)], cytoplasmic (GPD1, P21695); 1-acyl-sn-glycerol-3-phosphate acyltransferase alpha (AGPAT1, Q99943); Diacylglycerol O-acyltransferase 1 (DGAT1, O75907); Phosphatidate phosphatase LPIN1 (LPIN1, Q14693)

Metabolites:
Coenzyme A; DG(24:1(15Z)/18:1(11Z)/0:0); Dihydroxyacetone phosphate; Glycerol 3-phosphate; Hydrogen Ion; LPA(24:1(15Z)/0:0); NAD; NADH; Nervonoyl-CoA; Osbondoyl-CoA; PA(24:1(15Z)/18:1(11Z)); Phosphate; TG(24:1(15Z)/18:1(11Z)/22:5(4Z,7Z,10Z,13Z,16Z)); Water; cis-Vaccenoyl-CoA

Reactions and transport:
1. NADH + Dihydroxyacetone phosphate + Hydrogen Ion => NAD + Glycerol 3-phosphate; catalyst: Glycerol-3-phosphate dehydrogenase [NAD(+)], cytoplasmic (GPD1)
2. Nervonoyl-CoA + Glycerol 3-phosphate => Coenzyme A + LPA(24:1(15Z)/0:0); catalyst: Glycerol-3-phosphate acyltransferase 1, mitochondrial (GPAM)
3. LPA(24:1(15Z)/0:0) + cis-Vaccenoyl-CoA => Coenzyme A + PA(24:1(15Z)/18:1(11Z)); catalyst: 1-acyl-sn-glycerol-3-phosphate acyltransferase alpha (AGPAT1)
4. Water + PA(24:1(15Z)/18:1(11Z)) => Phosphate + DG(24:1(15Z)/18:1(11Z)/0:0); catalyst: Phosphatidate phosphatase LPIN1 (LPIN1)
5. Osbondoyl-CoA + DG(24:1(15Z)/18:1(11Z)/0:0) => Coenzyme A + TG(24:1(15Z)/18:1(11Z)/22:5(4Z,7Z,10Z,13Z,16Z)); catalyst: Diacylglycerol O-acyltransferase 1 (DGAT1)

Linked pathways:
Glycolysis via Dihydroxyacetone phosphate

References:
PMID 18238778, PMID 21873652, PMID 16214399, PMID 8944226, PMID 24549054, PMID 7772607, PMID 14702039, PMID 17974005

Pathway: De Novo Triacylglycerol Biosynthesis TG(24:1(15Z)/18:1(11Z)/22:5(4Z,7Z,10Z,13Z,16Z)) (SMP0023900, PW024775)